Membrane Lipid Metabolism in an organism or community that the file does not name
Subsystem of Model Exported from COBRA Toolbox (egreen18/LrGG_GEM), a genome-scale metabolic model of an organism or community that the file does not name. It holds 17 reactions and 12 genes.
The model file names no subsystems; reactions are grouped by the subsystem or pathway that their identifiers have in BiGG, VMH, KEGG or MetaCyc, so a group may be only a fragment of its pathway.

1. Acetyl-CoA C-acetyltransferase (ACACT1r), EC 2.3.1.9
   2 Acetyl-CoA ⇌ CoA + Acetoacetyl-CoA  (cytosol)
   Genes: COBRAProtein10 [lcl_NC_013198_1_prot_WP_014569782_1_1799]

2. Acetyl-CoA C-acyltransferase (butanoyl-CoA) (r) (ACACT2r), EC 2.3.1.9
   Acetyl-CoA + Butanoyl-CoA ⇌ CoA + 3-Oxohexanoyl-CoA  (cytosol)
   Genes: COBRAProtein10 [lcl_NC_013198_1_prot_WP_014569782_1_1799]

3. Acetyl-CoA carboxylase (ACCOAC), EC 6.4.1.2
   ATP + Bicarbonate + Acetyl-CoA → ADP + Phosphate + H+ + Malonyl-CoA  (cytosol)
   Genes: COBRAProtein29 [lcl_NC_013198_1_prot_WP_005684764_1_2065] or COBRAProtein30 [lcl_NC_013198_1_prot_WP_005712341_1_1876] or COBRAProtein32 [lcl_NC_013198_1_prot_WP_014569912_1_2062] or COBRAProtein33 [lcl_NC_013198_1_prot_WP_014569913_1_2063] or (COBRAProtein32 [lcl_NC_013198_1_prot_WP_014569912_1_2062] and COBRAProtein33 [lcl_NC_013198_1_prot_WP_014569913_1_2063]) or (COBRAProtein31 [lcl_NC_013198_1_prot_WP_014569911_1_2061] and COBRAProtein32 [lcl_NC_013198_1_prot_WP_014569912_1_2062] and COBRAProtein33 [lcl_NC_013198_1_prot_WP_014569913_1_2063])

4. Malonyl-CoA-ACP transacylase (MCOATA), EC 2.3.1.86
   Acyl carrier protein + Malonyl-CoA ⇌ CoA + Malonyl-[acyl-carrier protein]  (cytosol)
   Genes: COBRAProtein23 [lcl_NC_013198_1_prot_WP_005684360_1_1621] or COBRAProtein413 [lcl_NC_013198_1_prot_WP_014569915_1_2068] or (COBRAProtein23 [lcl_NC_013198_1_prot_WP_005684360_1_1621] and COBRAProtein413 [lcl_NC_013198_1_prot_WP_014569915_1_2068])

5. Fatty acid biosynthesis (n-C12:0) (C120SN)
   14 H+ + 10 NADPH + Acetoacetyl-ACP + 4 Malonyl-[acyl-carrier protein] → 5 H2O + 10 NADP+ + 4 CO2 + 4 Acyl carrier protein + Dodecanoyl-ACP (n-C12:0ACP)  (cytosol)
   Genes: COBRAProtein7 [lcl_NC_013198_1_prot_WP_014569350_1_845]

6. Acetyl-CoA ACP transacylase (ACOATA), EC 2.3.1.86
   Acyl carrier protein + Acetyl-CoA ⇌ CoA + Acetyl-ACP  (cytosol)
   Genes: COBRAProtein8 [lcl_NC_013198_1_prot_WP_014569916_1_2071] or (COBRAProtein23 [lcl_NC_013198_1_prot_WP_005684360_1_1621] and COBRAProtein8 [lcl_NC_013198_1_prot_WP_014569916_1_2071])

7. Beta-ketoacyl-ACP synthase (KAS14), EC 2.3.1.86
   H+ + Malonyl-[acyl-carrier protein] + Acetyl-ACP → CO2 + Acyl carrier protein + Acetoacetyl-ACP  (cytosol)
   Genes: COBRAProtein8 [lcl_NC_013198_1_prot_WP_014569916_1_2071] or COBRAProtein9 [lcl_NC_013198_1_prot_WP_087307810_1_2066]

8. Fatty acid biosynthesis (n-C14:0) (C140SN)
   17 H+ + 12 NADPH + Acetoacetyl-ACP + 5 Malonyl-[acyl-carrier protein] → 6 H2O + 12 NADP+ + 5 CO2 + 5 Acyl carrier protein + Myristoyl-ACP (n-C14:0ACP)  (cytosol)
   Genes: COBRAProtein7 [lcl_NC_013198_1_prot_WP_014569350_1_845]

9. Fatty acid biosynthesis (n-C14:1) (C141SN)
   16 H+ + 11 NADPH + Acetoacetyl-ACP + 5 Malonyl-[acyl-carrier protein] → 6 H2O + 11 NADP+ + 5 CO2 + 5 Acyl carrier protein + Cis-tetradec-7-enoyl-[acyl-carrier protein] (n-C14:1)  (cytosol)
   Genes: COBRAProtein7 [lcl_NC_013198_1_prot_WP_014569350_1_845]

10. Fatty acid biosynthesis (n-C16:0) (C160SN)
   20 H+ + 14 NADPH + Acetoacetyl-ACP + 6 Malonyl-[acyl-carrier protein] → 7 H2O + 14 NADP+ + 6 CO2 + 6 Acyl carrier protein + Palmitoyl-ACP (n-C16:0ACP)  (cytosol)
   Genes: COBRAProtein7 [lcl_NC_013198_1_prot_WP_014569350_1_845]

11. Fatty acid biosynthesis (n-C16:1) (C161SN)
   19 H+ + 13 NADPH + Acetoacetyl-ACP + 6 Malonyl-[acyl-carrier protein] → 7 H2O + 13 NADP+ + 6 CO2 + 6 Acyl carrier protein + Cis-hexadec-9-enoyl-[acyl-carrier protein] (n-C16:1)  (cytosol)
   Genes: COBRAProtein7 [lcl_NC_013198_1_prot_WP_014569350_1_845]

12. Fatty acid biosynthesis (n-C18:1) (C181SN)
   22 H+ + 15 NADPH + Acetoacetyl-ACP + 7 Malonyl-[acyl-carrier protein] → 8 H2O + 15 NADP+ + 7 CO2 + 7 Acyl carrier protein + Cis-octadec-11-enoyl-[acyl-carrier protein] (n-C18:1)  (cytosol)
   Genes: COBRAProtein7 [lcl_NC_013198_1_prot_WP_014569350_1_845]

13. 3-hydroxy-myristoyl-ACP synthesis (KAS16)
   2 H+ + NADPH + Malonyl-[acyl-carrier protein] + Dodecanoyl-ACP (n-C12:0ACP) → NADP+ + CO2 + Acyl carrier protein + (R)-3-Hydroxytetradecanoyl-[acyl-carrier protein]  (cytosol)
   Genes: COBRAProtein7 [lcl_NC_013198_1_prot_WP_014569350_1_845] or COBRAProtein8 [lcl_NC_013198_1_prot_WP_014569916_1_2071] or (COBRAProtein6 [lcl_NC_013198_1_prot_WP_005684760_1_2067] and COBRAProtein8 [lcl_NC_013198_1_prot_WP_014569916_1_2071])

14. Beta-ketoacyl-ACP synthase (2) (KAS15), EC 2.3.1.180
   H+ + Malonyl-[acyl-carrier protein] + Acetyl-CoA → CoA + CO2 + Acetoacetyl-ACP  (cytosol)
   Genes: COBRAProtein8 [lcl_NC_013198_1_prot_WP_014569916_1_2071]

15. Malonyl-ACP decarboxylase (MACPD), EC 4.1.1.87
   H+ + Malonyl-[acyl-carrier protein] → CO2 + Acetyl-ACP  (cytosol)
   Genes: COBRAProtein8 [lcl_NC_013198_1_prot_WP_014569916_1_2071]

16. Acyl-CoA dehydrogenase (tetradecanoyl-CoA) (ACOAD6f), EC 1.3.99.3
   FAD + Tetradecanoyl-CoA (n-C14:0CoA) ⇌ FADH2 + Trans-Tetradec-2-enoyl-CoA  (cytosol)

17. 3-cis-2-trans-enoyl-CoA isomerase (CTECOAI6), EC 5.3.3.8
   Tetradecenoyl-CoA (n-C14:1CoA) ⇌ Trans-Tetradec-2-enoyl-CoA  (cytosol)